Biosynthesis of secondary metabolites - Vreelandella neptunia MSP3 (part 1 of 2)
KEGG pathway half01110
Organism: Vreelandella neptunia MSP3 (Prokaryotes > Bacteria > other Gammaproteobacteria > Vreelandella)
Genes are placed on KEGG's reference pathway by orthology. The organism may not use every step.
Only part of this genome's gene assignments is listed here.
Class: Pathway map

Valine/isoleucine biosynthesis, pyruvate => valine / 2-oxobutanoate => isoleucine (module M00019, complete in this genome)
(1) Pyruvate <=> (S)-2-Acetolactate. (S)-2-Acetolactate + CO2 <=> 2 Pyruvate (R00226, EC 2.2.1.6). Catalysed by acetolactate synthase I/II/III large subunit: QEN58_04370, QEN58_16050, QEN58_16815; acetolactate synthase I/III small subunit: ilvN (QEN58_16045).
(2) (S)-2-Acetolactate <=> 3-Hydroxy-3-methyl-2-oxobutanoic acid (R05071, EC 1.1.1.86). Catalysed by ketol-acid reductoisomerase: ilvC (QEN58_04950).
(3) 3-Hydroxy-3-methyl-2-oxobutanoic acid <=> (R)-2,3-Dihydroxy-3-methylbutanoate. (R)-2,3-Dihydroxy-3-methylbutanoate + NADP+ <=> 3-Hydroxy-3-methyl-2-oxobutanoic acid + NADPH + H+ (R04440, EC 1.1.1.86). Catalysed by ketol-acid reductoisomerase: ilvC.
Alternative to steps 2-3: (S)-2-Acetolactate => (R)-2,3-Dihydroxy-3-methylbutanoate. (R)-2,3-Dihydroxy-3-methylbutanoate + NADP+ <=> (S)-2-Acetolactate + NADPH + H+ (R04439, EC 1.1.1.86). Catalysed by ketol-acid reductoisomerase: ilvC.
(4) (R)-2,3-Dihydroxy-3-methylbutanoate <=> 3-Methyl-2-oxobutanoic acid. (R)-2,3-Dihydroxy-3-methylbutanoate <=> 3-Methyl-2-oxobutanoic acid + H2O (R04441, EC 4.2.1.9). Catalysed by dihydroxy-acid dehydratase: ilvD (QEN58_06280), ilvD (QEN58_12945).
(5) 3-Methyl-2-oxobutanoic acid <=> L-Valine. L-Valine + 2-Oxoglutarate <=> 3-Methyl-2-oxobutanoic acid + L-Glutamate (R01214, EC 2.6.1.42). Catalysed by branched-chain amino acid aminotransferase: QEN58_02635, QEN58_03075.
(6) New starting compound: 2-Oxobutanoate <=> (S)-2-Aceto-2-hydroxybutanoate. Pyruvate + 2-Oxobutanoate <=> (S)-2-Aceto-2-hydroxybutanoate + CO2 (R08648, EC 2.2.1.6). Catalysed by acetolactate synthase I/II/III large subunit: QEN58_04370, QEN58_16050, QEN58_16815; acetolactate synthase I/III small subunit: ilvN.
(7) (S)-2-Aceto-2-hydroxybutanoate <=> (R)-3-Hydroxy-3-methyl-2-oxopentanoate (R05069, EC 1.1.1.86). Catalysed by ketol-acid reductoisomerase: ilvC.
(8) (R)-3-Hydroxy-3-methyl-2-oxopentanoate <=> (R)-2,3-Dihydroxy-3-methylpentanoate. (R)-2,3-Dihydroxy-3-methylpentanoate + NADP+ <=> (R)-3-Hydroxy-3-methyl-2-oxopentanoate + NADPH + H+ (R05068, EC 1.1.1.86). Catalysed by ketol-acid reductoisomerase: ilvC.
(9) (R)-2,3-Dihydroxy-3-methylpentanoate <=> (S)-3-Methyl-2-oxopentanoic acid. (R)-2,3-Dihydroxy-3-methylpentanoate <=> (S)-3-Methyl-2-oxopentanoic acid + H2O (R05070, EC 4.2.1.9). Catalysed by dihydroxy-acid dehydratase: ilvD.
(10) (S)-3-Methyl-2-oxopentanoic acid <=> L-Isoleucine. L-Isoleucine + 2-Oxoglutarate <=> (S)-3-Methyl-2-oxopentanoic acid + L-Glutamate (R02199, EC 2.6.1.42). Catalysed by branched-chain amino acid aminotransferase: QEN58_02635, QEN58_03075.

Heme biosynthesis, plants and bacteria, glutamate => heme (module M00121, complete in this genome)
(1) L-Glutamate <=> L-Glutamyl-tRNA(Glu). tRNA(Glu) + L-Glutamate + ATP <=> L-Glutamyl-tRNA(Glu) + Diphosphate + AMP (R05578, EC 6.1.1.17). Catalysed by glutamyl-tRNA synthetase: gltX (QEN58_05425).
(2) L-Glutamyl-tRNA(Glu) <=> (S)-4-Amino-5-oxopentanoate. L-Glutamyl-tRNA(Glu) + NADPH + H+ <=> (S)-4-Amino-5-oxopentanoate + tRNA(Glu) + NADP+ (R04109, EC 1.2.1.70). Catalysed by glutamyl-tRNA reductase: hemA (QEN58_13360).
(3) (S)-4-Amino-5-oxopentanoate <=> 5-Aminolevulinate. 5-Aminolevulinate <=> (S)-4-Amino-5-oxopentanoate (R02272, EC 5.4.3.8). Catalysed by glutamate-1-semialdehyde 2,1-aminomutase: hemL (QEN58_19385).
(4) 5-Aminolevulinate <=> Porphobilinogen. 2 5-Aminolevulinate <=> Porphobilinogen + 2 H2O (R00036, EC 4.2.1.24). Catalysed by porphobilinogen synthase: hemB (QEN58_15540).
(5) Porphobilinogen <=> Hydroxymethylbilane. 4 Porphobilinogen + H2O <=> Hydroxymethylbilane + 4 Ammonia (R00084, EC 2.5.1.61). Catalysed by hydroxymethylbilane synthase: hemC (QEN58_18830).
(6) Hydroxymethylbilane <=> Uroporphyrinogen III. Reaction R03165.
(7) Uroporphyrinogen III <=> Coproporphyrinogen III. Uroporphyrinogen III <=> Coproporphyrinogen III + 4 CO2 (R03197, EC 4.1.1.37). Catalysed by uroporphyrinogen decarboxylase: hemE (QEN58_18390).
(8) Coproporphyrinogen III <=> Protoporphyrinogen IX. Coproporphyrinogen III + Oxygen <=> Protoporphyrinogen IX + 2 CO2 + 2 H2O (R03220, EC 1.3.3.3). Catalysed by coproporphyrinogen III oxidase: hemF (QEN58_02900). Alternatively: Coproporphyrinogen III + 2 S-Adenosyl-L-methionine <=> Protoporphyrinogen IX + 2 CO2 + 2 L-Methionine + 2 5'-Deoxyadenosine (R06895, EC 1.3.98.3). Catalysed by oxygen-independent coproporphyrinogen III oxidase: hemN (QEN58_08965), hemN (QEN58_15250).
(9) Protoporphyrinogen IX => Protoporphyrin. Protoporphyrinogen IX + 3 Acceptor <=> Protoporphyrin + 3 Reduced acceptor (R12605, EC 1.3.99.-). Catalysed by protoporphyrinogen IX oxidase: hemJ (QEN58_19375).
(10) Protoporphyrin <=> Heme. Protoporphyrin + Fe2+ <=> Heme + 2 H+ (R00310, EC 4.98.1.1). Catalysed by protoporphyrin/coproporphyrin ferrochelatase: hemH (QEN58_12680).

Histidine biosynthesis, PRPP => histidine (module M00026, complete in this genome)
(1) 5-Phospho-alpha-D-ribose 1-diphosphate <=> 1-(5-Phospho-D-ribosyl)-ATP. 1-(5-Phospho-D-ribosyl)-ATP + Diphosphate <=> ATP + 5-Phospho-alpha-D-ribose 1-diphosphate (R01071, EC 2.4.2.17). Catalysed by ATP phosphoribosyltransferase: hisG (QEN58_07225).
(2) 1-(5-Phospho-D-ribosyl)-ATP <=> Phosphoribosyl-AMP. 1-(5-Phospho-D-ribosyl)-ATP + H2O <=> Phosphoribosyl-AMP + Diphosphate (R04035, EC 3.6.1.31). Catalysed by phosphoribosyl-ATP pyrophosphohydrolase: QEN58_15515.
(3) Phosphoribosyl-AMP <=> 5-(5-Phospho-D-ribosylaminoformimino)-1-(5-phosphoribosyl)-imidazole-4-carboxamide. Phosphoribosyl-AMP + H2O <=> 5-(5-Phospho-D-ribosylaminoformimino)-1-(5-phosphoribosyl)-imidazole-4-carboxamide (R04037, EC 3.5.4.19). Catalysed by phosphoribosyl-AMP cyclohydrolase: hisI (QEN58_09395).
(4) 5-(5-Phospho-D-ribosylaminoformimino)-1-(5-phosphoribosyl)-imidazole-4-carboxamide <=> N-(5'-Phospho-D-1'-ribulosylformimino)-5-amino-1-(5''-phospho-D-ribosyl)-4-imidazolecarboxamide (R04640, EC 5.3.1.16). Catalysed by phosphoribosylformimino-5-aminoimidazole carboxamide ribotide isomerase: hisA (QEN58_15945).
(5) N-(5'-Phospho-D-1'-ribulosylformimino)-5-amino-1-(5''-phospho-D-ribosyl)-4-imidazolecarboxamide <=> D-erythro-1-(Imidazol-4-yl)glycerol 3-phosphate. N-(5'-Phospho-D-1'-ribulosylformimino)-5-amino-1-(5''-phospho-D-ribosyl)-4-imidazolecarboxamide + L-Glutamine <=> D-erythro-1-(Imidazol-4-yl)glycerol 3-phosphate + 1-(5'-Phosphoribosyl)-5-amino-4-imidazolecarboxamide + L-Glutamate (R04558, EC 4.3.2.10). Catalysed by imidazole glycerol-phosphate synthase subunit HisF: hisF (QEN58_15950); imidazole glycerol-phosphate synthase subunit HisH: hisH (QEN58_15940).
(6) D-erythro-1-(Imidazol-4-yl)glycerol 3-phosphate <=> 3-(Imidazol-4-yl)-2-oxopropyl phosphate. D-erythro-1-(Imidazol-4-yl)glycerol 3-phosphate <=> 3-(Imidazol-4-yl)-2-oxopropyl phosphate + H2O (R03457, EC 4.2.1.19). Catalysed by imidazoleglycerol-phosphate dehydratase: hisB (QEN58_15935).
(7) 3-(Imidazol-4-yl)-2-oxopropyl phosphate <=> L-Histidinol phosphate. Reaction R03243.
(8) L-Histidinol phosphate <=> L-Histidinol. Reaction R03013.
(9) L-Histidinol <=> L-Histidinal. L-Histidinol + NAD+ <=> L-Histidinal + NADH + H+ (R03012, EC 1.1.1.23). Catalysed by histidinol dehydrogenase: hisD (QEN58_07230).
(10) L-Histidinal <=> L-Histidine. L-Histidinal + H2O + NAD+ <=> L-Histidine + NADH + H+ (R01163, EC 1.1.1.23). Catalysed by histidinol dehydrogenase: hisD.

Riboflavin biosynthesis, plants and bacteria, GTP => riboflavin/FMN/FAD (module M00125, complete in this genome)
(1) GTP <=> 2,5-Diamino-6-(5-phospho-D-ribosylamino)pyrimidin-4(3H)-one. GTP + 4 H2O <=> Formate + 2,5-Diamino-6-(5-phospho-D-ribosylamino)pyrimidin-4(3H)-one + 2 Orthophosphate (R00425, EC 3.5.4.25). Catalysed by GTP cyclohydrolase II: ribA (QEN58_05075), ribA (QEN58_18385); 3,4-dihydroxy 2-butanone 4-phosphate synthase / GTP cyclohydrolase II: ribBA (QEN58_06235).
(2) 2,5-Diamino-6-(5-phospho-D-ribosylamino)pyrimidin-4(3H)-one <=> 5-Amino-6-(5'-phosphoribosylamino)uracil. 2,5-Diamino-6-(5-phospho-D-ribosylamino)pyrimidin-4(3H)-one + H2O <=> 5-Amino-6-(5'-phosphoribosylamino)uracil + Ammonia (R03459, EC 3.5.4.26). Catalysed by diaminohydroxyphosphoribosylaminopyrimidine deaminase / 5-amino-6-(5-phosphoribosylamino)uracil reductase: ribD (QEN58_06230).
(3) 5-Amino-6-(5'-phosphoribosylamino)uracil <=> 5-Amino-6-(5'-phospho-D-ribitylamino)uracil. 5-Amino-6-(5'-phospho-D-ribitylamino)uracil + NADP+ <=> 5-Amino-6-(5'-phosphoribosylamino)uracil + NADPH + H+ (R03458, EC 1.1.1.193). Catalysed by diaminohydroxyphosphoribosylaminopyrimidine deaminase / 5-amino-6-(5-phosphoribosylamino)uracil reductase: ribD.
(4) 5-Amino-6-(5'-phospho-D-ribitylamino)uracil <=> 5-Amino-6-(1-D-ribitylamino)uracil. Reaction R07280.
(5) New starting compound: D-Ribulose 5-phosphate <=> L-3,4-Dihydroxybutan-2-one 4-phosphate. D-Ribulose 5-phosphate <=> L-3,4-Dihydroxybutan-2-one 4-phosphate + Formate (R07281, EC 4.1.99.12). Catalysed by 3,4-dihydroxy 2-butanone 4-phosphate synthase / GTP cyclohydrolase II: ribBA.
(6) 5-Amino-6-(1-D-ribitylamino)uracil + L-3,4-Dihydroxybutan-2-one 4-phosphate <=> 6,7-Dimethyl-8-(D-ribityl)lumazine. 5-Amino-6-(1-D-ribitylamino)uracil + L-3,4-Dihydroxybutan-2-one 4-phosphate <=> 6,7-Dimethyl-8-(D-ribityl)lumazine + 2 H2O + Orthophosphate (R04457, EC 2.5.1.78). Catalysed by 6,7-dimethyl-8-ribityllumazine synthase: ribE (QEN58_06240).
(7) 6,7-Dimethyl-8-(D-ribityl)lumazine <=> Riboflavin. Reaction R00066.
(8) Riboflavin <=> FMN. ATP + Riboflavin <=> ADP + FMN (R00549, EC 2.7.1.26). Catalysed by riboflavin kinase / FMN adenylyltransferase: ribF (QEN58_16355).
(9) FMN <=> FAD. ATP + FMN <=> Diphosphate + FAD (R00161, EC 2.7.7.2). Catalysed by riboflavin kinase / FMN adenylyltransferase: ribF.

Ubiquinone biosynthesis, prokaryotes, chorismate (+ polyprenyl-PP) => ubiquinol (module M00117, complete in this genome)
(1) Chorismate <=> 4-Hydroxybenzoate. Reaction R01302.
(2) 4-Hydroxybenzoate + all-trans-Polyprenyl diphosphate <=> 4-Hydroxy-3-polyprenylbenzoate. all-trans-Polyprenyl diphosphate + 4-Hydroxybenzoate <=> 4-Hydroxy-3-polyprenylbenzoate + Diphosphate (R05000, EC 2.5.1.39). Catalysed by 4-hydroxybenzoate polyprenyltransferase: ubiA (QEN58_18960).
(3) 4-Hydroxy-3-polyprenylbenzoate <=> 2-Polyprenylphenol. 2-Polyprenylphenol + CO2 <=> 4-Hydroxy-3-polyprenylbenzoate (R04985, EC 4.1.1.98). Catalysed by 4-hydroxy-3-polyprenylbenzoate decarboxylase: ubiD (QEN58_02520); flavin prenyltransferase: QEN58_11025.
(4) 2-Polyprenylphenol <=> 2-Polyprenyl-6-hydroxyphenol. Reaction R08768.
(5) 2-Polyprenyl-6-hydroxyphenol <=> 2-Polyprenyl-6-methoxyphenol. 2-Polyprenyl-6-hydroxyphenol + S-Adenosyl-L-methionine <=> 2-Polyprenyl-6-methoxyphenol + S-Adenosyl-L-homocysteine (R08769, EC 2.1.1.222). Catalysed by 2-polyprenyl-6-hydroxyphenyl methylase / 3-demethylubiquinone-9 3-methyltransferase: ubiG (QEN58_09305).
(6) 2-Polyprenyl-6-methoxyphenol <=> 2-Methoxy-6-all-trans-polyprenyl-1,4-benzoquinol. 2-Polyprenyl-6-methoxyphenol + Oxygen <=> 2-Methoxy-6-all-trans-polyprenyl-1,4-benzoquinol + H2O (R12658, EC 1.14.13.-). Catalysed by 2-octaprenyl-6-methoxyphenol hydroxylase: ubiH (QEN58_00140).
(7) 2-Methoxy-6-all-trans-polyprenyl-1,4-benzoquinol <=> 5-Methoxy-2-methyl-3-(all-trans-polyprenyl)benzene-1,4-diol. S-Adenosyl-L-methionine + 2-Methoxy-6-all-trans-polyprenyl-1,4-benzoquinol <=> S-Adenosyl-L-homocysteine + 5-Methoxy-2-methyl-3-(all-trans-polyprenyl)benzene-1,4-diol (R09737, EC 2.1.1.201). Catalysed by demethylmenaquinone methyltransferase / 2-methoxy-6-polyprenyl-1,4-benzoquinol methylase: ubiE (QEN58_15500).
(8) 5-Methoxy-2-methyl-3-(all-trans-polyprenyl)benzene-1,4-diol <=> 3-Demethylubiquinol. 5-Methoxy-2-methyl-3-(all-trans-polyprenyl)benzene-1,4-diol + Reduced acceptor + Oxygen <=> 3-Demethylubiquinol + Acceptor + H2O (R12067, EC 1.14.99.60). Catalysed by 3-demethoxyubiquinol 3-hydroxylase: coq7 (QEN58_12595).
(9) 3-Demethylubiquinol <=> Ubiquinol. S-Adenosyl-L-methionine + 3-Demethylubiquinol <=> S-Adenosyl-L-homocysteine + Ubiquinol (R12657, EC 2.1.1.64). Catalysed by 2-polyprenyl-6-hydroxyphenyl methylase / 3-demethylubiquinone-9 3-methyltransferase: ubiG.

Shikimate pathway, phosphoenolpyruvate + erythrose-4P => chorismate (module M00022, complete in this genome)
(1) Phosphoenolpyruvate + D-Erythrose 4-phosphate <=> 2-Dehydro-3-deoxy-D-arabino-heptonate 7-phosphate. Phosphoenolpyruvate + D-Erythrose 4-phosphate + H2O <=> 2-Dehydro-3-deoxy-D-arabino-heptonate 7-phosphate + Orthophosphate (R01826, EC 2.5.1.54). Catalysed by 3-deoxy-7-phosphoheptulonate synthase: QEN58_02535.
(2) 2-Dehydro-3-deoxy-D-arabino-heptonate 7-phosphate <=> 3-Dehydroquinate. 2-Dehydro-3-deoxy-D-arabino-heptonate 7-phosphate <=> 3-Dehydroquinate + Orthophosphate (R03083, EC 4.2.3.4). Catalysed by 3-dehydroquinate synthase: aroB (QEN58_03375).
(3) 3-Dehydroquinate <=> 3-Dehydroshikimate. 3-Dehydroquinate <=> 3-Dehydroshikimate + H2O (R03084, EC 4.2.1.10). Catalysed by 3-dehydroquinate dehydratase II: aroQ (QEN58_18865).
(4) 3-Dehydroshikimate <=> Shikimate. Shikimate + NADP+ <=> 3-Dehydroshikimate + NADPH + H+ (R02413, EC 1.1.1.25). Catalysed by shikimate dehydrogenase: aroE (QEN58_02905).
(5) Shikimate <=> Shikimate 3-phosphate. ATP + Shikimate <=> ADP + Shikimate 3-phosphate (R02412, EC 2.7.1.71). Catalysed by shikimate kinase: aroK (QEN58_03370).
(6) Shikimate 3-phosphate <=> 5-O-(1-Carboxyvinyl)-3-phosphoshikimate. Reaction R03460.
(7) 5-O-(1-Carboxyvinyl)-3-phosphoshikimate <=> Chorismate. 5-O-(1-Carboxyvinyl)-3-phosphoshikimate <=> Chorismate + Orthophosphate (R01714, EC 4.2.3.5). Catalysed by chorismate synthase: aroC (QEN58_12485).

Glyoxylate cycle (module M00012, complete in this genome)
(1) Acetyl-CoA + Oxaloacetate <=> Citrate. Citrate + CoA <=> Acetyl-CoA + H2O + Oxaloacetate (R00351, EC 2.3.3.1, 2.3.3.5). Catalysed by citrate synthase: gltA (QEN58_05440); 2-methylcitrate synthase: prpC (QEN58_12215).
(2) Citrate <=> cis-Aconitate. Citrate <=> cis-Aconitate + H2O (R01325, EC 4.2.1.3). Catalysed by aconitate hydratase 2 / 2-methylisocitrate dehydratase: acnB (QEN58_10425); aconitate hydratase A / 2-methylisocitrate dehydratase: QEN58_13530, acnA (QEN58_16110).
(3) cis-Aconitate <=> Isocitrate. Isocitrate <=> cis-Aconitate + H2O (R01900, EC 4.2.1.3). Catalysed by aconitate hydratase 2 / 2-methylisocitrate dehydratase: acnB; aconitate hydratase A / 2-methylisocitrate dehydratase: QEN58_13530, acnA.
(4) Isocitrate <=> Glyoxylate. Isocitrate <=> Succinate + Glyoxylate (R00479, EC 4.1.3.1). Catalysed by isocitrate/methylisocitrate lyase: QEN58_05645.
(5) Acetyl-CoA + Glyoxylate <=> (S)-Malate. (S)-Malate + CoA <=> Acetyl-CoA + H2O + Glyoxylate (R00472, EC 2.3.3.9). Catalysed by malate synthase: QEN58_18545.
(6) (S)-Malate <=> Oxaloacetate. (S)-Malate + NAD+ <=> Oxaloacetate + NADH + H+ (R00342, EC 1.1.1.37). Catalysed by malate dehydrogenase: QEN58_06390.

Tryptophan biosynthesis, chorismate => tryptophan (module M00023, complete in this genome)
(1) Chorismate <=> Anthranilate. Chorismate + Ammonia <=> Anthranilate + Pyruvate + H2O (R00985, EC 4.1.3.27). Catalysed by anthranilate synthase component II: QEN58_07800, QEN58_12300. Alternatively: Chorismate + L-Glutamine <=> Anthranilate + Pyruvate + L-Glutamate (R00986, EC 4.1.3.27). Catalysed by anthranilate synthase component II: QEN58_07800, QEN58_12300.
(2) Anthranilate <=> N-(5-Phospho-D-ribosyl)anthranilate. N-(5-Phospho-D-ribosyl)anthranilate + Diphosphate <=> Anthranilate + 5-Phospho-alpha-D-ribose 1-diphosphate (R01073, EC 2.4.2.18). Catalysed by anthranilate phosphoribosyltransferase: trpD (QEN58_12295).
(3) N-(5-Phospho-D-ribosyl)anthranilate <=> 1-(2-Carboxyphenylamino)-1-deoxy-D-ribulose 5-phosphate. Reaction R03509.
(4) 1-(2-Carboxyphenylamino)-1-deoxy-D-ribulose 5-phosphate <=> Indoleglycerol phosphate. 1-(2-Carboxyphenylamino)-1-deoxy-D-ribulose 5-phosphate <=> Indoleglycerol phosphate + CO2 + H2O (R03508, EC 4.1.1.48). Catalysed by indole-3-glycerol phosphate synthase: trpC (QEN58_12290).
(5) Indoleglycerol phosphate <=> L-Tryptophan. L-Serine + Indoleglycerol phosphate <=> L-Tryptophan + D-Glyceraldehyde 3-phosphate + H2O (R02722, EC 4.2.1.20). Catalysed by tryptophan synthase alpha chain: trpA (QEN58_10695), trpA (QEN58_13170); tryptophan synthase beta chain: trpB (QEN58_10700), trpB (QEN58_13175).

Pantothenate biosynthesis, valine/L-aspartate => pantothenate (module M00119, complete in this genome)
(1) L-Valine <=> 3-Methyl-2-oxobutanoic acid. Reaction R01214 (QEN58_02635, QEN58_03075), as in step 5 of module M00019.
(2) 3-Methyl-2-oxobutanoic acid <=> 2-Dehydropantoate. 5,10-Methylenetetrahydrofolate + 3-Methyl-2-oxobutanoic acid + H2O <=> Tetrahydrofolate + 2-Dehydropantoate (R01226, EC 2.1.2.11). Catalysed by 3-methyl-2-oxobutanoate hydroxymethyltransferase: panB (QEN58_01620).
(3) 2-Dehydropantoate <=> (R)-Pantoate. Reaction R02472.
(4) New starting compound: L-Aspartate <=> beta-Alanine. L-Aspartate <=> beta-Alanine + CO2 (R00489, EC 4.1.1.15). Catalysed by glutamate decarboxylase: QEN58_04270.
(5) (R)-Pantoate + beta-Alanine <=> Pantothenate. ATP + (R)-Pantoate + beta-Alanine <=> AMP + Diphosphate + Pantothenate (R02473, EC 6.3.2.1). Catalysed by pantoate--beta-alanine ligase: panC (QEN58_01615).

Leucine biosynthesis, 2-oxoisovalerate => 2-oxoisocaproate (module M00432, complete in this genome)
(1) 3-Methyl-2-oxobutanoic acid + Acetyl-CoA <=> alpha-Isopropylmalate. alpha-Isopropylmalate + CoA <=> Acetyl-CoA + 3-Methyl-2-oxobutanoic acid + H2O (R01213, EC 2.3.3.13). Catalysed by 2-isopropylmalate synthase: leuA (QEN58_06890), QEN58_14645.
(2) alpha-Isopropylmalate <=> (2R,3S)-3-Isopropylmalate. alpha-Isopropylmalate <=> 2-Isopropylmaleate + H2O (R03968, EC 4.2.1.33). Catalysed by 3-isopropylmalate/(R)-2-methylmalate dehydratase large subunit: leuC (QEN58_10735); 3-isopropylmalate/(R)-2-methylmalate dehydratase small subunit: leuD (QEN58_10730). Then: (2R,3S)-3-Isopropylmalate <=> 2-Isopropylmaleate + H2O (R04001, EC 4.2.1.33). Catalysed by 3-isopropylmalate/(R)-2-methylmalate dehydratase large subunit: leuC; 3-isopropylmalate/(R)-2-methylmalate dehydratase small subunit: leuD.
(3) (2R,3S)-3-Isopropylmalate => 4-Methyl-2-oxopentanoate. (2R,3S)-3-Isopropylmalate + NAD+ <=> (2S)-2-Isopropyl-3-oxosuccinate + NADH + H+ (R04426, EC 1.1.1.85). Catalysed by 3-isopropylmalate dehydrogenase: leuB (QEN58_10725). Then: 4-Methyl-2-oxopentanoate + CO2 <=> (2S)-2-Isopropyl-3-oxosuccinate (R01652). Non-enzymatic.

C5 isoprenoid biosynthesis, non-mevalonate pathway (module M00096, partly present)
(1) D-Glyceraldehyde 3-phosphate + Pyruvate <=> 1-Deoxy-D-xylulose 5-phosphate. Pyruvate + D-Glyceraldehyde 3-phosphate <=> 1-Deoxy-D-xylulose 5-phosphate + CO2 (R05636, EC 2.2.1.7). Catalysed by 1-deoxy-D-xylulose-5-phosphate synthase: dxs (QEN58_18360).
(2) 1-Deoxy-D-xylulose 5-phosphate <=> 2-C-Methyl-D-erythritol 4-phosphate. 2-C-Methyl-D-erythritol 4-phosphate + NADP+ <=> 1-Deoxy-D-xylulose 5-phosphate + NADPH + H+ (R05688, EC 1.1.1.267). Catalysed by 1-deoxy-D-xylulose-5-phosphate reductoisomerase: ispC (QEN58_02450).
(3) 2-C-Methyl-D-erythritol 4-phosphate <=> 4-(Cytidine 5'-diphospho)-2-C-methyl-D-erythritol. 2-C-Methyl-D-erythritol 4-phosphate + CTP <=> 4-(Cytidine 5'-diphospho)-2-C-methyl-D-erythritol + Diphosphate (R05633, EC 2.7.7.60). Catalysed by 2-C-methyl-D-erythritol 4-phosphate cytidylyltransferase: ispD (QEN58_14600).
(4) 4-(Cytidine 5'-diphospho)-2-C-methyl-D-erythritol <=> 2-Phospho-4-(cytidine 5'-diphospho)-2-C-methyl-D-erythritol. 4-(Cytidine 5'-diphospho)-2-C-methyl-D-erythritol + ATP <=> 2-Phospho-4-(cytidine 5'-diphospho)-2-C-methyl-D-erythritol + ADP (R05634, EC 2.7.1.148). Catalysed by 4-diphosphocytidyl-2-C-methyl-D-erythritol kinase: ispE (QEN58_13375).
(5) 2-Phospho-4-(cytidine 5'-diphospho)-2-C-methyl-D-erythritol <=> 2-C-Methyl-D-erythritol 2,4-cyclodiphosphate. 2-Phospho-4-(cytidine 5'-diphospho)-2-C-methyl-D-erythritol <=> 2-C-Methyl-D-erythritol 2,4-cyclodiphosphate + CMP (R05637, EC 4.6.1.12). Catalysed by 2-C-methyl-D-erythritol 2,4-cyclodiphosphate synthase: ispF (QEN58_14595).
(6) 2-C-Methyl-D-erythritol 2,4-cyclodiphosphate <=> 1-Hydroxy-2-methyl-2-butenyl 4-diphosphate. 2-C-Methyl-D-erythritol 2,4-cyclodiphosphate + 2 Reduced ferredoxin <=> 1-Hydroxy-2-methyl-2-butenyl 4-diphosphate + H2O + 2 Oxidized ferredoxin (R08689, EC 1.17.7.1). Catalysed by (E)-4-hydroxy-3-methylbut-2-enyl-diphosphate synthase: ispG (QEN58_02945). Alternatively: 1-Hydroxy-2-methyl-2-butenyl 4-diphosphate + H2O + Oxidized flavodoxin <=> 2-C-Methyl-D-erythritol 2,4-cyclodiphosphate + Reduced flavodoxin (R10859, EC 1.17.7.3). Catalysed by (E)-4-hydroxy-3-methylbut-2-enyl-diphosphate synthase: ispG.
(7) 1-Hydroxy-2-methyl-2-butenyl 4-diphosphate <=> Isopentenyl diphosphate. 1-Hydroxy-2-methyl-2-butenyl 4-diphosphate + 2 Reduced ferredoxin + 2 H+ <=> Isopentenyl diphosphate + 2 Oxidized ferredoxin + H2O (R05884, EC 1.17.7.4). Catalysed by 4-hydroxy-3-methylbut-2-en-1-yl diphosphate reductase: ispH (QEN58_16335).
(8) Isopentenyl diphosphate <=> Dimethylallyl diphosphate. Reaction R01123.

Siroheme biosynthesis, glutamyl-tRNA => siroheme (module M00846, partly present)
(1) L-Glutamyl-tRNA(Glu) <=> (S)-4-Amino-5-oxopentanoate. Reaction R04109 (hemA), as in step 2 of module M00121.
(2) (S)-4-Amino-5-oxopentanoate <=> 5-Aminolevulinate. Reaction R02272 (hemL), as in step 3 of module M00121.
(3) 5-Aminolevulinate <=> Porphobilinogen. Reaction R00036 (hemB), as in step 4 of module M00121.
(4) Porphobilinogen <=> Hydroxymethylbilane. Reaction R00084 (hemC), as in step 5 of module M00121.
(5) Hydroxymethylbilane <=> Uroporphyrinogen III. Reaction R03165.
(6) Uroporphyrinogen III <=> Precorrin 2. 2 S-Adenosyl-L-methionine + Uroporphyrinogen III <=> 2 S-Adenosyl-L-homocysteine + Precorrin 2 (R03194, EC 2.1.1.107). Catalysed by uroporphyrin-III C-methyltransferase / precorrin-2 dehydrogenase / sirohydrochlorin ferrochelatase: cobA (QEN58_08865); uroporphyrin-III C-methyltransferase: cobA (QEN58_04435), cobA (QEN58_10625); uroporphyrin-III C-methyltransferase: QEN58_18850.
(7) Precorrin 2 <=> Sirohydrochlorin. Precorrin 2 + NAD+ <=> Sirohydrochlorin + NADH + H+ (R03947, EC 1.3.1.76). Catalysed by uroporphyrin-III C-methyltransferase / precorrin-2 dehydrogenase / sirohydrochlorin ferrochelatase: cobA.
(8) Sirohydrochlorin <=> Siroheme. Siroheme + 2 H+ <=> Fe2+ + Sirohydrochlorin (R02864, EC 4.99.1.4). Catalysed by uroporphyrin-III C-methyltransferase / precorrin-2 dehydrogenase / sirohydrochlorin ferrochelatase: cobA.

Menaquinone biosynthesis, chorismate (+ polyprenyl-PP) => menaquinol (module M00116, partly present)
(1) Chorismate <=> Isochorismate. Reaction R01717.
(2) Isochorismate <=> 2-Succinyl-5-enolpyruvyl-6-hydroxy-3-cyclohexene-1-carboxylate. Isochorismate + 2-Oxoglutarate <=> 2-Succinyl-5-enolpyruvyl-6-hydroxy-3-cyclohexene-1-carboxylate + CO2 (R08165, EC 2.2.1.9). Catalysed by 2-succinyl-5-enolpyruvyl-6-hydroxy-3-cyclohexene-1-carboxylate synthase: menD (QEN58_17290).
(3) 2-Succinyl-5-enolpyruvyl-6-hydroxy-3-cyclohexene-1-carboxylate <=> (1R,6R)-6-Hydroxy-2-succinylcyclohexa-2,4-diene-1-carboxylate. 2-Succinyl-5-enolpyruvyl-6-hydroxy-3-cyclohexene-1-carboxylate <=> (1R,6R)-6-Hydroxy-2-succinylcyclohexa-2,4-diene-1-carboxylate + Pyruvate (R08166, EC 4.2.99.20). Catalysed by 2-succinyl-6-hydroxy-2,4-cyclohexadiene-1-carboxylate synthase: menH (QEN58_17285).
(4) (1R,6R)-6-Hydroxy-2-succinylcyclohexa-2,4-diene-1-carboxylate <=> 2-Succinylbenzoate. 2-Succinylbenzoate + H2O <=> (1R,6R)-6-Hydroxy-2-succinylcyclohexa-2,4-diene-1-carboxylate (R04031, EC 4.2.1.113). Catalysed by o-succinylbenzoate synthase: menC (QEN58_17250).
(5) 2-Succinylbenzoate <=> 2-Succinylbenzoyl-CoA. ATP + 2-Succinylbenzoate + CoA <=> AMP + Diphosphate + 2-Succinylbenzoyl-CoA (R04030, EC 6.2.1.26). Catalysed by o-succinylbenzoate---CoA ligase: QEN58_17245.
(6) 2-Succinylbenzoyl-CoA <=> 1,4-Dihydroxy-2-naphthoyl-CoA. 2-Succinylbenzoyl-CoA <=> 1,4-Dihydroxy-2-naphthoyl-CoA + H2O (R07263, EC 4.1.3.36). Catalysed by naphthoate synthase: menB (QEN58_17255).
(7) 1,4-Dihydroxy-2-naphthoyl-CoA <=> 1,4-Dihydroxy-2-naphthoate. Reaction R07262.
(8) 1,4-Dihydroxy-2-naphthoate + all-trans-Polyprenyl diphosphate <=> Demethylmenaquinol. Reaction R10757.
(9) Demethylmenaquinol <=> Menaquinol. Demethylmenaquinol + S-Adenosyl-L-methionine <=> Menaquinol + S-Adenosyl-L-homocysteine (R09736, EC 2.1.1.163). Catalysed by demethylmenaquinone methyltransferase / 2-methoxy-6-polyprenyl-1,4-benzoquinol methylase: ubiE.

Lysine biosynthesis, DAP aminotransferase pathway, aspartate => lysine (module M00527, partly present)
(1) L-Aspartate <=> 4-Phospho-L-aspartate. Reaction R00480.
(2) 4-Phospho-L-aspartate <=> L-Aspartate 4-semialdehyde. L-Aspartate 4-semialdehyde + Orthophosphate + NADP+ <=> 4-Phospho-L-aspartate + NADPH + H+ (R02291, EC 1.2.1.11). Catalysed by aspartate-semialdehyde dehydrogenase: asd (QEN58_10720).
(3) L-Aspartate 4-semialdehyde <=> (2S,4S)-4-Hydroxy-2,3,4,5-tetrahydrodipicolinate. Reaction R10147.
(4) (2S,4S)-4-Hydroxy-2,3,4,5-tetrahydrodipicolinate <=> 2,3,4,5-Tetrahydrodipicolinate. 2,3,4,5-Tetrahydrodipicolinate + NAD+ + H2O <=> (2S,4S)-4-Hydroxy-2,3,4,5-tetrahydrodipicolinate + NADH + H+ (R04198, EC 1.17.1.8). Catalysed by 4-hydroxy-tetrahydrodipicolinate reductase: dapB (QEN58_01500). Alternatively: 2,3,4,5-Tetrahydrodipicolinate + NADP+ + H2O <=> (2S,4S)-4-Hydroxy-2,3,4,5-tetrahydrodipicolinate + NADPH + H+ (R04199, EC 1.17.1.8). Catalysed by 4-hydroxy-tetrahydrodipicolinate reductase: dapB.
(5) 2,3,4,5-Tetrahydrodipicolinate <=> LL-2,6-Diaminoheptanedioate. Reaction R07613.
(6) LL-2,6-Diaminoheptanedioate <=> meso-2,6-Diaminoheptanedioate (R02735, EC 5.1.1.7). Catalysed by diaminopimelate epimerase: dapF (QEN58_18805).
(7) meso-2,6-Diaminoheptanedioate <=> L-Lysine. meso-2,6-Diaminoheptanedioate <=> L-Lysine + CO2 (R00451, EC 4.1.1.20). Catalysed by diaminopimelate decarboxylase: lysA (QEN58_18810).

Ornithine-ammonia cycle (module M00978, partly present)
(1) Ammonia <=> L-Glutamine. ATP + L-Glutamate + Ammonia <=> ADP + Orthophosphate + L-Glutamine (R00253, EC 6.3.1.2). Catalysed by glutamine synthetase: glnA (QEN58_01045), glnT (QEN58_04965), QEN58_17435.
(2) L-Glutamine <=> Carbamoyl phosphate. 2 ATP + L-Glutamine + HCO3- + H2O <=> 2 ADP + Orthophosphate + L-Glutamate + Carbamoyl phosphate (R00575, EC 6.3.5.5). Catalysed by carbamoyl-phosphate synthase large subunit: carB (QEN58_01510); carbamoyl-phosphate synthase small subunit: carA (QEN58_01505).
(3) Carbamoyl phosphate <=> L-Citrulline. Carbamoyl phosphate + L-Ornithine <=> Orthophosphate + L-Citrulline (R01398, EC 2.1.3.3). Catalysed by ornithine carbamoyltransferase: argF (QEN58_12125), argF (QEN58_13875).
(4) L-Citrulline <=> N-(L-Arginino)succinate. ATP + L-Citrulline + L-Aspartate <=> AMP + Diphosphate + N-(L-Arginino)succinate (R01954, EC 6.3.4.5). Catalysed by argininosuccinate synthase: QEN58_08460.
(5) N-(L-Arginino)succinate <=> L-Arginine. N-(L-Arginino)succinate <=> Fumarate + L-Arginine (R01086, EC 4.3.2.1). Catalysed by argininosuccinate lyase: argH (QEN58_18820).
(6) L-Arginine <=> CO2 + Ammonia. Reaction R13308.

C10-C20 isoprenoid biosynthesis, bacteria (module M00364, partly present)
(1) Dimethylallyl diphosphate + Isopentenyl diphosphate <=> Geranyl diphosphate. Dimethylallyl diphosphate + Isopentenyl diphosphate <=> Diphosphate + Geranyl diphosphate (R01658, EC 2.5.1.1). Catalysed by geranylgeranyl diphosphate synthase, type II: ispA (QEN58_18355).
(2) Geranyl diphosphate + Isopentenyl diphosphate <=> trans,trans-Farnesyl diphosphate. Geranyl diphosphate + Isopentenyl diphosphate <=> Diphosphate + trans,trans-Farnesyl diphosphate (R02003, EC 2.5.1.10). Catalysed by geranylgeranyl diphosphate synthase, type II: ispA.
(3) trans,trans-Farnesyl diphosphate + Isopentenyl diphosphate <=> Geranylgeranyl diphosphate. trans,trans-Farnesyl diphosphate + Isopentenyl diphosphate <=> Diphosphate + Geranylgeranyl diphosphate (R02061, EC 2.5.1.29). Catalysed by geranylgeranyl diphosphate synthase, type II: ispA.

Threonine biosynthesis, aspartate => homoserine => threonine (module M00018, partly present)
(1) L-Aspartate <=> 4-Phospho-L-aspartate. Reaction R00480.
(2) 4-Phospho-L-aspartate <=> L-Aspartate 4-semialdehyde. Reaction R02291 (asd), as in step 2 of module M00527.
(3) L-Aspartate 4-semialdehyde <=> L-Homoserine. Reaction R01773 or R01775.
(4) L-Homoserine <=> O-Phospho-L-homoserine. ATP + L-Homoserine <=> ADP + O-Phospho-L-homoserine (R01771, EC 2.7.1.39). Catalysed by homoserine kinase type II: QEN58_15805.
(5) O-Phospho-L-homoserine <=> L-Threonine. O-Phospho-L-homoserine + H2O <=> L-Threonine + Orthophosphate (R01466, EC 4.2.3.1). Catalysed by threonine synthase: thrC (QEN58_02200).

Further reactions
3-Oxo-OPC8-CoA <=> OPC6-CoA. OPC6-CoA + Acetyl-CoA <=> CoA + 3-Oxo-OPC8-CoA (R07891, EC 2.3.1.16). Catalysed by acetyl-CoA acyltransferase: fadA (QEN58_11800).
3-Oxo-OPC6-CoA <=> OPC4-CoA. OPC4-CoA + Acetyl-CoA <=> CoA + 3-Oxo-OPC6-CoA (R07895, EC 2.3.1.16). Catalysed by acetyl-CoA acyltransferase: fadA.
3-Oxo-OPC4-CoA <=> (+)-7-Isojasmonic acid CoA. (+)-7-Isojasmonic acid CoA + Acetyl-CoA <=> CoA + 3-Oxo-OPC4-CoA (R07899, EC 2.3.1.16). Catalysed by acetyl-CoA acyltransferase: fadA.
Acetyl-CoA <=> Acetoacetyl-CoA. 2 Acetyl-CoA <=> CoA + Acetoacetyl-CoA (R00238, EC 2.3.1.16, 2.3.1.9). Catalysed by acetyl-CoA C-acetyltransferase: QEN58_01605, QEN58_11955; acetyl-CoA acyltransferase: fadA.
trans-Anhydromevalonate 5-phosphate <=> Isopentenyl phosphate. trans-Anhydromevalonate 5-phosphate <=> Isopentenyl phosphate + CO2 (R12895, EC 4.1.1.126). Catalysed by flavin prenyltransferase: QEN58_11025.
2-Phosphoglycolate <=> Glycolate. 2-Phosphoglycolate + H2O <=> Glycolate + Orthophosphate (R01334, EC 3.1.3.18). Catalysed by phosphoglycolate phosphatase: QEN58_12310.
Glycolate + Oxygen <=> Glyoxylate + Hydrogen peroxide (R00475, EC 1.1.3.15). Catalysed by glycolate dehydrogenase FAD-linked subunit: glcD (QEN58_15155); glycolate dehydrogenase FAD-binding subunit: glcE (QEN58_15160); glycolate dehydrogenase iron-sulfur subunit: glcF (QEN58_15165).
Glyoxylate + L-Glutamate <=> 2-Oxoglutarate + Glycine. Glycine + 2-Oxoglutarate <=> Glyoxylate + L-Glutamate (R00372, EC 2.6.1.44). Catalysed by alanine-glyoxylate transaminase / serine-glyoxylate transaminase / serine-pyruvate transaminase: QEN58_15110.
Glycine <=> L-Serine. 5,10-Methylenetetrahydrofolate + Glycine + H2O <=> Tetrahydrofolate + L-Serine (R00945, EC 2.1.2.1). Catalysed by glycine hydroxymethyltransferase: glyA (QEN58_02060), glyA (QEN58_06035).
L-Serine + Glyoxylate <=> Hydroxypyruvate + Glycine (R00588, EC 2.6.1.45). Catalysed by alanine-glyoxylate transaminase / serine-glyoxylate transaminase / serine-pyruvate transaminase: QEN58_15110.
Hydroxypyruvate <=> D-Glycerate. D-Glycerate + NAD+ <=> Hydroxypyruvate + NADH + H+ (R01388, EC 1.1.1.29, 1.1.1.81). Catalysed by glycerate dehydrogenase: QEN58_09230; glyoxylate/hydroxypyruvate reductase: QEN58_14765.
Hydroxypyruvate <=> D-Glycerate. D-Glycerate + NADP+ <=> Hydroxypyruvate + NADPH + H+ (R01392, EC 1.1.1.79, 1.1.1.81). Catalysed by glyoxylate/hydroxypyruvate reductase: QEN58_14765.
Glycine <=> Ammonia. Glycine + Tetrahydrofolate + NAD+ <=> 5,10-Methylenetetrahydrofolate + Ammonia + CO2 + NADH + H+ (R01221, EC 1.4.1.27). Catalysed by glycine cleavage system P protein (glycine dehydrogenase): gcvP (QEN58_09035); dihydrolipoyl dehydrogenase: lpdA (QEN58_05475); glycine cleavage system T protein (aminomethyltransferase): gcvT (QEN58_09050); glycine cleavage system H protein: gcvH (QEN58_09040).
D-Mannose 6-phosphate <=> D-Mannose 1-phosphate (R01818, EC 5.4.2.8). Catalysed by phosphomannomutase / phosphoglucomutase: QEN58_02325.
Anthraniloyl-CoA <=> 2-Methylquinolin-4-ol. Anthraniloyl-CoA + 2 Malonyl-CoA <=> 2-Methylquinolin-4-ol + 3 CO2 + 3 CoA (R12049, EC 2.3.1.-). Catalysed by acyl carrier protein: acpP (QEN58_07530).
Indoleglycerol phosphate <=> Indole. Indoleglycerol phosphate <=> Indole + D-Glyceraldehyde 3-phosphate (R02340, EC 4.2.1.20). Catalysed by tryptophan synthase alpha chain: trpA; tryptophan synthase beta chain: trpB.
L-Methionine <=> S-Adenosyl-L-methionine. Orthophosphate + Diphosphate + S-Adenosyl-L-methionine <=> ATP + L-Methionine + H2O (R00177, EC 2.5.1.6). Catalysed by S-adenosylmethionine synthetase: metK (QEN58_01805).
L-4-Hydroxyphenylglycine + L-Arginine + L-Serine <=> Nocardicin G. 5 ATP + 3 L-4-Hydroxyphenylglycine + L-Arginine + L-Serine + H2O <=> 5 AMP + 5 Diphosphate + Nocardicin G + L-4-Hydroxyphenylglycyl-L-arginine (R10880). Catalysed by MbtH protein: QEN58_04185.
L-Serine <=> O-Acetyl-L-serine. L-Serine + Acetyl-CoA <=> O-Acetyl-L-serine + CoA (R00586, EC 2.3.1.30). Catalysed by serine O-acetyltransferase: cysE (QEN58_02985).
dTDP-4-oxo-6-deoxy-D-glucose <=> dTDP-4-dehydro-beta-L-rhamnose (R06514, EC 5.1.3.13). Catalysed by dTDP-4-dehydrorhamnose 3,5-epimerase: rfbC (QEN58_16420).
Chorismate <=> Prephenate (R01715, EC 5.4.99.5). Catalysed by chorismate mutase / prephenate dehydratase: pheA (QEN58_08575).
Prephenate <=> Phenylpyruvate. Prephenate <=> Phenylpyruvate + H2O + CO2 (R01373, EC 4.2.1.51). Catalysed by chorismate mutase / prephenate dehydratase: pheA.
